Pathway: Glycolysis / Gluconeogenesis - Helicobacter pylori Aklavik86
KEGG pathway hpyk00010
Organism: Helicobacter pylori Aklavik86 (Prokaryotes > Bacteria > Campylobacterota > Helicobacter)
Derived from the reference map by orthology, which does not show that the pathway is active here.
Class: Metabolism > Carbohydrate metabolism

Glycolysis (Embden-Meyerhof pathway), glucose => pyruvate (module M00001, partly present)
Step 1: alpha-D-Glucose => alpha-D-Glucose 6-phosphate. ATP + alpha-D-Glucose <=> ADP + alpha-D-Glucose 6-phosphate (R01786, EC 2.7.1.2). Catalysed by glucokinase: glk (HPAKL86_05735).
Step 2: alpha-D-Glucose 6-phosphate <=> D-Fructose 6-phosphate (R13199, EC 5.3.1.9). Catalysed by glucose-6-phosphate isomerase: pgi (HPAKL86_02270).
Step 3: D-Fructose 6-phosphate => D-Fructose 1,6-bisphosphate. Reaction R00756 or R05805. No gene is listed for this step.
Step 4: D-Fructose 1,6-bisphosphate <=> Glycerone phosphate + D-Glyceraldehyde 3-phosphate (R01068, EC 4.1.2.13). Catalysed by fructose-bisphosphate aldolase, class II: HPAKL86_06125.
Step 5: Glycerone phosphate <=> D-Glyceraldehyde 3-phosphate. D-Glyceraldehyde 3-phosphate <=> Glycerone phosphate (R01015, EC 5.3.1.1). Catalysed by triosephosphate isomerase (TIM): tpiA (HPAKL86_06020).
Step 6: D-Glyceraldehyde 3-phosphate <=> 3-Phospho-D-glyceroyl phosphate. D-Glyceraldehyde 3-phosphate + Orthophosphate + NAD+ <=> 3-Phospho-D-glyceroyl phosphate + NADH + H+ (R01061, EC 1.2.1.12). Catalysed by glyceraldehyde 3-phosphate dehydrogenase (phosphorylating): HPAKL86_04630, HPAKL86_07050.
Step 7: 3-Phospho-D-glyceroyl phosphate <=> 3-Phospho-D-glycerate. ATP + 3-Phospho-D-glycerate <=> ADP + 3-Phospho-D-glyceroyl phosphate (R01512, EC 2.7.2.3). Catalysed by phosphoglycerate kinase: pgk (HPAKL86_07045).
Step 8: 3-Phospho-D-glycerate <=> 2-Phospho-D-glycerate. 2-Phospho-D-glycerate <=> 3-Phospho-D-glycerate (R01518, EC 5.4.2.12). Catalysed by 2,3-bisphosphoglycerate-independent phosphoglycerate mutase: HPAKL86_04790.
Step 9: 2-Phospho-D-glycerate <=> Phosphoenolpyruvate. 2-Phospho-D-glycerate <=> Phosphoenolpyruvate + H2O (R00658, EC 4.2.1.11). Catalysed by enolase 1/2/3: eno (HPAKL86_06230).
Step 10: Phosphoenolpyruvate => Pyruvate. Reaction R00200. No gene is listed for this step.

Further reactions
D-Fructose 1,6-bisphosphate => D-Fructose 6-phosphate. D-Fructose 1,6-bisphosphate + H2O <=> D-Fructose 6-phosphate + Orthophosphate (R00762, EC 3.1.3.11). Catalysed by fructose-1,6-bisphosphatase I: HPAKL86_00335.
Pyruvate <=> Acetyl-CoA. 2 Reduced ferredoxin + Acetyl-CoA + CO2 + 2 H+ <=> 2 Oxidized ferredoxin + Pyruvate + CoA (R01196, EC 1.2.7.11). Catalysed by 2-oxoglutarate/2-oxoacid ferredoxin oxidoreductase subunit alpha: oorA (HPAKL86_02010); 2-oxoglutarate/2-oxoacid ferredoxin oxidoreductase subunit beta: oorB (HPAKL86_02015).
beta-D-Glucose => beta-D-Glucose 6-phosphate. ATP + beta-D-Glucose <=> ADP + beta-D-Glucose 6-phosphate (R01600, EC 2.7.1.2). Catalysed by glucokinase: glk.
alpha-D-Glucose 6-phosphate <=> beta-D-Glucose 6-phosphate (R02739, EC 5.3.1.9). Catalysed by glucose-6-phosphate isomerase: pgi.
alpha-D-Glucose 6-phosphate <=> beta-D-Fructose 6-phosphate (R02740, EC 5.3.1.9). Catalysed by glucose-6-phosphate isomerase: pgi.
Pyruvate <=> Phosphoenolpyruvate. ATP + Pyruvate + H2O <=> AMP + Phosphoenolpyruvate + Orthophosphate (R00199, EC 2.7.9.2). Catalysed by pyruvate, water dikinase: HPAKL86_01835.
Acetate => Acetyl-CoA. ATP + Acetate + CoA <=> AMP + Diphosphate + Acetyl-CoA (R00235, EC 6.2.1.1). Catalysed by acetyl-CoA synthetase: HPAKL86_03085.
Ethanol <=> Acetaldehyde. Ethanol + NADP+ <=> Acetaldehyde + NADPH + H+ (R00746, EC 1.1.1.2). Catalysed by alcohol dehydrogenase (NADP+): HPAKL86_05740.
D-Glucose 1-phosphate <=> alpha-D-Glucose 6-phosphate (R00959, EC 5.4.2.2). Catalysed by phosphomannomutase / phosphoglucomutase: HPAKL86_06770.

Modules complete in this genome
Pyruvate oxidation, pyruvate => acetyl-CoA (M00307)
